Organism: Providencia alcalifaciens DSM 30120
Category: Metabolite Pathway / Metabolic
Propagated by homology from SMP0653504

Summary:
The metabolism of 1-Acyl-sn-glycero-3-phosphoethanolamine compounds represents a tightly coordinated sequence of biosynthetic and degradative processes that connect lipid metabolism with central carbon pathways such as glycolysis. The pathway typically begins with the formation of glycerol 3-phosphate, generated through the NADPH-dependent reduction of dihydroxyacetone phosphate (DHAP) by glycerol-3-phosphate dehydrogenase, linking the lipid pathway to glycolytic intermediates. This glycerol 3-phosphate then serves as a foundational scaffold for phospholipid biosynthesis. In the first acylation step, glycerol-3-phosphate acyltransferase transfers an acyl group from a corresponding acyl-CoA (such as lauroyl-, myristoyl-, or palmitoyl-CoA) to the sn-1 position, producing a lysophosphatidic acid (LysoPA) species. A second acyl chain, typically unsaturated, is added at the sn-2 position by 1-acylglycerol-3-phosphate O-acyltransferase, forming a fully acylated phosphatidic acid (PA). This PA is then activated by CDP-diglyceride synthetase using cytidine triphosphate (CTP) to yield CDP-diacylglycerol (CDP-DG), a key intermediate in the biosynthesis of phospholipids. Through the action of phosphatidylserine synthase, L-serine is incorporated to form phosphatidylserine (PS), which is subsequently decarboxylated by phosphatidylserine decarboxylase to produce phosphatidylethanolamine (PE). This PE can then undergo N-acylation of its ethanolamine headgroup, catalyzed by phospholipase A1, which transfers an additional acyl group (often saturated) from an acyl-CoA to form 1-Acyl-sn-glycero-3-phosphoethanolamine (N-acyl-PE). At this point, the N-acyl-PE molecule may function as a membrane-associated signaling or structural lipid. However, it can also be routed back into central metabolism. Glycerophosphoryl diester phosphodiesterase hydrolyzes the compound to yield 1-acyl-sn-glycerol 3-phosphate, ethanolamine, and a proton. The liberated ethanolamine is further catabolized by ethanolamine ammonia-lyase, which converts it into acetaldehyde and ammonia. Acetaldehyde is then oxidized by acetaldehyde dehydrogenase in the presence of NAD⁺ and Coenzyme A to form acetyl-CoA, a core metabolic intermediate that feeds directly into the TCA cycle or glycolysis via the acetyl-CoA.

Pathway: 1-Acyl-sn-glycero-3-phosphoglycerol (N-C16:1) metabolism (SMP0698808)